One subsystem of E. coli iJR904 (bioasp/meneco-pp), a genome-scale metabolic model of an organism or community that the file does not name: 163 reactions.
The model file names no subsystems; reactions are grouped by the subsystem or pathway that their identifiers have in BiGG, VMH, KEGG or MetaCyc, so a group may be only a fragment of its pathway.

Boundary reactions, cytosol, leaves the system: 4-Hydroxy-benzyl alcohol.

Boundary reactions, extraorganism, both ways: (S)-Propane-1,2-diol; Meso-2,6-Diaminoheptanedioate; 2-Dehydro-3-deoxy-D-gluconate; 4-Hydroxyphenylacetaldehyde; Acetate; Acetoacetate; Acetaldehyde; N-Acetyl-D-galactosamine; N-Acetyl-D-glucosamine; N-Acetyl-D-mannosamine; N-Acetylneuraminate; Adenosine; Adenosylcobalamin; 2-Oxoglutarate; ala-L; D-Alanyl-D-alanine; Allantoin; AMP C10H12N5O7P; arab-L; arg-L; asn-L; Arsenite; asp-L; Butanesulfonate; Cobinamide; Cob(I)alamin; Cadmium; Cys Gly C5H10N2O3S; Citrate; Chloride; CMP C9H12N3O8P; CO2; Co2+; L-Carnitine; Cytosine; Copper; Cyanate; cys-L; Cytidine; dad-2; Deoxycytidine; Dodecanoate (n-C12:0); Deoxyguanosine; Deoxyinosine; Dimethyl sulfoxide; Dopamine; DTMP C10H13N2O8P; Deoxyuridine; Ethanolamine; Ethanesulfonate; Ethanol; Formaldehyde; Fe2+; Iron (Fe3+); Ferrichrome; Formate; D-Fructose; D-Fructuronate; fuc-L; Fumarate; D-Glucose 6-phosphate; D-Galactose; galct-D; galctn-D; Galactitol; D-Galacturonate; D-Glucosamine; Gamma-butyrobetaine; D-Gluconate; D-Glucarate; gln-L; glu-L; Glycine; Glycine betaine; Glycerol 3-phosphate; Glycolate C2H3O3; Guanosine; Reduced glutathione; GTP C10H12N5O14P3; Guanine; Hydrogen; Hydrogen peroxide; H2O; Hydrogen sulfide; H+; Mercury charged 2 Hg; his-L; hom-L; Hypoxanthine; idon-L; ile-L; Indole; Isethionic acid; Potassium; lac-L; leu-L; lys-L; lyx-L; mal-D; mal-L; Maltose C12H22O11; Maltohexaose; D-Mannose 6-phosphate; D-Mannose; met-D; met-L; metsox-R-L; metsox-S-L; Magnesium; Manganese; D-Mannitol; Molybdate; Methanesulfonate; Sodium; Nicotinate; Ammonium; Nickel; Nitrite; Nitrate; Nitric oxide; O2; Octadecanoate (n-C18:0); Ornithine; Phenethylamine; phe-L; Protoheme C34H30FeN4O4; (R)-Pantothenate; Propionate (n-C3:0); Propanal; Phenylpropanoate; Phosphonate; pro-L; Putrescine; Pyruvate; rib-D; L-Rhamnose; sbt-D; ser-D; Sulfite; Sulfate; Spermidine; Succinate; Sucrose C12H22O11; Sulfoacetate; Taurine C2H7NO3S; Thiamin; Thymine C5H6N2O2; Thymidine C10H14N2O5; Trimethylamine; Trimethylamine N-oxide.

Boundary reactions, extraorganism, both ways: Trehalose; trp-L; Thiosulfate; Tetradecanoate (n-C14:0); tyr-L; Uracil; Urea CH4N2O; Uridine; val-L; Xanthine; Xanthosine; Zinc.

Subsystem: Exchange/demand reaction